AGORA 1.03 Enterococcus caccae ATCC BAA-1240: Purine synthesis
Organism: Enterococcus caccae ATCC BAA-1240
11 reactions and 12 genes.

- N6-(1,2-Dicarboxyethyl)-AMP <=> AMP + Fumarate in the cytosol. adenylsuccinate lyase (EC 4.3.2.2), encoded by 1158612.3.peg.2613.
- (S)-2-[5-Amino-1-(5-phospho-D-ribosyl)imidazole-4-carboxamido]succinate <=> 5-Amino-1-(5-Phospho-D-ribosyl)imidazole-4-carboxamide + Fumarate in the cytosol. adenylosuccinate lyase (EC 4.3.2.2), encoded by 1158612.3.peg.2613.
- 10-Formyltetrahydrofolate + 5-Amino-1-(5-Phospho-D-ribosyl)imidazole-4-carboxamide <=> 5-Formamido-1-(5-phospho-D-ribosyl)imidazole-4-carboxamide + 5,6,7,8-Tetrahydrofolate in the cytosol. Phosphoribosylaminoimidazolecarboxamide Formyltransferase (EC 2.1.2.3), encoded by 1158612.3.peg.2605.
- H2O + IMP <=> 5-Formamido-1-(5-phospho-D-ribosyl)imidazole-4-carboxamide in the cytosol. IMP Cyclohydrolase (EC 2.1.2.3, 3.5.4.10), encoded by 1158612.3.peg.2605.
- L-glutamine + H2O + 5-Phospho-alpha-D-ribose 1-diphosphate => L-glutamate(1-) + Diphosphate + 5-Phospho-beta-D-ribosylamine in the cytosol. Glutamine Phosphoribosyldiphosphate Amidotransferase (EC 2.4.2.14), encoded by 1158612.3.peg.2608.
- ATP + Glycine + 5-Phospho-beta-D-ribosylamine => ADP + N1-(5-Phospho-D-ribosyl)glycinamide + H+ + phosphate in the cytosol. phosphoribosylglycinamide synthetase, encoded by 1158612.3.peg.2604.
- 10-Formyltetrahydrofolate + N1-(5-Phospho-D-ribosyl)glycinamide => N2-Formyl-N1-(5-phospho-D-ribosyl)glycinamide + H+ + 5,6,7,8-Tetrahydrofolate in the cytosol. phosphoribosylglycinamide formyltransferase, irreversible, encoded by 1158612.3.peg.2606.
- ATP + N2-Formyl-N1-(5-phospho-D-ribosyl)glycinamide + L-glutamine + H2O => ADP + 2-(Formamido)-N1-(5-phospho-D-ribosyl)acetamidine + L-glutamate(1-) + H+ + phosphate in the cytosol. Phosphoribosylformylglycinamidine Synthase (EC 6.3.5.3), encoded by 1158612.3.peg.2609 or 1158612.3.peg.2610 or 1158612.3.peg.2611.
- ATP + 2-(Formamido)-N1-(5-phospho-D-ribosyl)acetamidine => ADP + 5-amino-1-(5-phospho-D-ribosyl)imidazole + 2 H+ + phosphate in the cytosol. phosphoribosylaminoimidazole synthase (EC 6.3.3.1), encoded by 1158612.3.peg.2607.
- 5-amino-1-(5-phospho-D-ribosyl)imidazole + ATP + Bicarbonate => 5-amino-1-(5-phospho-D-ribosyl)imidazole-4-carboxylate + ADP + H+ + phosphate in the cytosol. Phosphoribosylaminoimidazole carboxylase, encoded by 1158612.3.peg.2614 or 1158612.3.peg.2615.
- 5-amino-1-(5-phospho-D-ribosyl)imidazole-4-carboxylate + L-aspartate(1-) + ATP => (S)-2-[5-Amino-1-(5-phospho-D-ribosyl)imidazole-4-carboxamido]succinate + ADP + H+ + phosphate in the cytosol. phosphoribosylaminoimidazolesuccinocarboxamide synthase (EC 6.3.2.6), encoded by 1158612.3.peg.2612.